One subsystem of 380_genome (pavan-kumar-s/community_modelling), a genome-scale metabolic model of an organism or community that the file does not name: 3 reactions and 4 genes.

1. dTTP:alpha-D-glucose-1-phosphate thymidylyltransferase, EC 2.7.7.24
   Glucose-1-phosphate + TTP <-> PPi + dTDPglucose  (cytosol)
   Genes: NODE_6_46745_45876

2. dTDPglucose 4,6-hydro-lyase, EC 4.2.1.46
   dTDPglucose -> H2O + dTDP-4-oxo-6-deoxy-D-glucose  (cytosol)
   Genes: NODE_6_45802_44822

3. dTDP-4-amino-4,6-dideoxy-D-galactose:2-oxoglutarate aminotransferase, EC 2.6.1.59
   2-Oxoglutarate + dTDP-4-amino-4,6-dideoxy-D-galactose <-> L-Glutamate + dTDP-4-oxo-6-deoxy-D-glucose  (cytosol)
   Genes: NODE_13_57424_58548 or NODE_6_15005_16108

Subsystem: dTDP-N-acetylthomosamine biosynthesis